AGORA2 Neisseria sicca ATCC 29256: Nucleotide interconversion
Organism: Neisseria sicca ATCC 29256
44 reactions and 21 genes.
Reactions are grouped by the subsystem they have in other AGORA2 strains.

1. Adenylate Kinase, EC 2.7.4.3
   AMP + ATP ⇌ 2 ADP  (cytoplasm)
   Genes: NEISICOT_RS02080

2. ADPribose Diphosphatase, EC 3.6.1.13
   ADPribose + H2O → AMP + 2 H+ + alpha-D-Ribose 5-phosphate  (cytoplasm)
   Genes: NEISICOT_RS09530

3. Adenylosuccinate Synthase, EC 6.3.4.4
   L-aspartate + GTP + IMP → N6-(1,2-Dicarboxyethyl)-AMP + GDP + 2 H+ + phosphate  (cytoplasm)

4. Ap4A hydrolase, EC 3.6.1.41
   P(1),P(4)-bis(5-adenosyl) tetraphosphate(4-) + H2O → 2 ADP + 2 H+  (cytoplasm)
   Genes: NEISICOT_RS03635

5. 3, 5-Bisphosphate Nucleotidase, EC 3.1.3.7, 3.1.3.97
   H2O + adenosine 3,5-bismonophosphate(4-) → AMP + phosphate  (cytoplasm)

6. Cytidylate Kinase (CMP), EC 2.7.4.14, 2.7.4.25
   ATP + CMP ⇌ ADP + CDP  (cytoplasm)
   Genes: NEISICOT_RS07790

7. Nucleoside-Diphosphate Kinase (ATP:CDP), EC 2.7.4.6
   ATP + CDP ⇌ ADP + CTP  (cytoplasm)
   Genes: NEISICOT_RS07810

8. dCTP deaminase, EC 3.5.4.13
   CTP + H2O + H+ → Ammonium + UTP  (cytoplasm)
   Genes: NEISICOT_RS05570

9. CTP Synthase (NH3), EC 6.3.4.2
   ATP + Ammonium + UTP → ADP + CTP + 2 H+ + phosphate  (cytoplasm)
   Genes: NEISICOT_RS05710

10. ribonucleoside-triphosphate reductase (CTP), EC 1.17.4.2
   CTP + Reduced thioredoxin → dCTP + H2O + Oxidized thioredoxin  (cytoplasm)
   Genes: NEISICOT_RS11375

11. dCTP deaminase, EC 3.5.4.13
   dCTP + H2O + H+ → dUTP + Ammonium  (cytoplasm)
   Genes: NEISICOT_RS05570

12. Nucleoside-Diphosphate Kinase (ATP:dUDP), EC 2.7.4.6
   ATP + dUDP ⇌ ADP + dUTP  (cytoplasm)
   Genes: NEISICOT_RS07810

13. Nucleoside-Diphosphate Kinase (ATP:dCDP), EC 2.7.4.6
   ATP + dCDP ⇌ ADP + dCTP  (cytoplasm)
   Genes: NEISICOT_RS07810

14. Nucleoside-Diphosphate Kinase (ATP:UDP), EC 2.7.4.6
   ATP + UDP ⇌ ADP + UTP  (cytoplasm)
   Genes: NEISICOT_RS07810

15. ribonucleoside-triphosphate reductase (UTP), EC 1.17.4.2
   Reduced thioredoxin + UTP → dUTP + H2O + Oxidized thioredoxin  (cytoplasm)
   Genes: NEISICOT_RS11375

16. Ribonucleoside-Diphosphate Reductase (CDP), EC 1.17.4.1
   CDP + Reduced thioredoxin → dCDP + H2O + Oxidized thioredoxin  (cytoplasm)
   Genes: NEISICOT_RS03445 or NEISICOT_RS03440

17. Cytidylate Kinase (dCMP), EC 2.7.4.13, 2.7.4.14, 2.7.4.25
   ATP + dCMP ⇌ ADP + dCDP  (cytoplasm)
   Genes: NEISICOT_RS07790

18. Deoxyadenosine Deaminase, EC 3.5.4.4
   2-deoxyadenosine + H2O + H+ → Deoxyinosine + Ammonium  (cytoplasm)
   Genes: NEISICOT_RS06600

19. Deoxyadenosine Kinase, EC 2.7.1.145, 2.7.1.74, 2.7.1.76
   ATP + 2-deoxyadenosine → ADP + dAMP(2-) + H+  (cytoplasm)
   Genes: NEISICOT_RS00635 and NEISICOT_RS00635

20. ATP:AMP Phosphotransferase Ec:2.7.4.11
   ATP + dAMP(2-) ⇌ ADP + dADP  (cytoplasm)
   Genes: NEISICOT_RS02080

21. guanylate kinase (GMPdATP), EC 2.7.4.8
   dATP + GMP ⇌ dADP + GDP  (cytoplasm)
   Genes: NEISICOT_RS10685

22. Nucleoside-Diphosphate Kinase (ATP:dADP), EC 2.7.4.6
   ATP + dADP ⇌ ADP + dATP  (cytoplasm)
   Genes: NEISICOT_RS07810

23. IMP Dehydrogenase, EC 1.1.1.205
   H2O + IMP + NAD+ → H+ + NADH + Xanthosine 5-phosphate  (cytoplasm)
   Genes: NEISICOT_RS03265

24. GMP Synthase, EC 6.3.5.2
   ATP + L-glutamine + H2O + Xanthosine 5-phosphate → AMP + L-glutamate + GMP + 2 H+ + Diphosphate  (cytoplasm)
   Genes: NEISICOT_RS09635

25. Guanylate Kinase (GMP:ATP), EC 2.7.4.8
   ATP + GMP ⇌ ADP + GDP  (cytoplasm)
   Genes: NEISICOT_RS10685

26. Nucleoside-Diphosphate Kinase (ATP:GDP), EC 2.7.4.6
   ATP + GDP ⇌ ADP + GTP  (cytoplasm)
   Genes: NEISICOT_RS07810

27. guanosine-3,5-bis(diphosphate) 3-diphosphatase, EC 3.1.7.2
   H2O + Guanosine 3,5-bis(diphosphate) → GDP + Diphosphate  (cytoplasm)
   Genes: NEISICOT_RS10695

28. Ribonucleoside-Diphosphate Reductase (ADP), EC 1.17.4.1
   ADP + Reduced thioredoxin → dADP + H2O + Oxidized thioredoxin  (cytoplasm)
   Genes: NEISICOT_RS03445 or NEISICOT_RS03440

29. Ribonucleoside-Diphosphate Reductase (GDP), EC 1.17.4.1
   GDP + Reduced thioredoxin → dGDP + H2O + Oxidized thioredoxin  (cytoplasm)
   Genes: NEISICOT_RS03445 or NEISICOT_RS03440

30. Deoxyguanylate Kinase (dGMP:ATP), EC 2.7.4.12, 2.7.4.13, 2.7.4.8
   ATP + dGMP ⇌ ADP + dGDP  (cytoplasm)
   Genes: NEISICOT_RS10685

31. Nucleoside-Diphosphate Kinase (ATP:dGDP), EC 2.7.4.6
   ATP + dGDP ⇌ ADP + dGTP  (cytoplasm)
   Genes: NEISICOT_RS07810

32. Nucleoside triphosphate tripolyhydrolase, EC 3.1.5.1
   dGTP + H2O → Deoxyguanosine + triphosphate(5-)  (cytoplasm)
   Genes: NEISICOT_RS12010

33. ATP:Deoxyguanosine 5-Phosphotransferase, EC 2.7.1.113
   ATP + Deoxyguanosine → ADP + dGMP + H+  (cytoplasm)
   Genes: NEISICOT_RS00635 and NEISICOT_RS00635

34. adenylate kinase (Inorganic triphosphate), EC 2.7.4.3
   AMP + triphosphate(5-) ⇌ ADP + Diphosphate  (cytoplasm)
   Genes: NEISICOT_RS02080

35. Ribonucleoside-Diphosphate Reductase (UDP), EC 1.17.4.1
   Reduced thioredoxin + UDP → dUDP + H2O + Oxidized thioredoxin  (cytoplasm)
   Genes: NEISICOT_RS03445 or NEISICOT_RS03440

36. ribonucleoside-triphosphate reductase (ATP), EC 1.17.4.2
   ATP + Reduced thioredoxin → dATP + H2O + Oxidized thioredoxin  (cytoplasm)
   Genes: NEISICOT_RS11375

37. ribonucleoside-triphosphate reductase (GTP), EC 1.17.4.2
   GTP + Reduced thioredoxin → dGTP + H2O + Oxidized thioredoxin  (cytoplasm)
   Genes: NEISICOT_RS11375

38. Sulfate Adenylyltransferase, EC 2.7.7.4
   ATP + H+ + sulfate → 5-adenylyl sulfate(2-) + Diphosphate  (cytoplasm)
   Genes: NEISICOT_RS04585 or NEISICOT_RS05705

39. Thymidylate Synthase, EC 2.1.1.45
   dUMP + 5,10-Methylenetetrahydrofolate → 7,8-Dihydrofolate + dTMP  (cytoplasm)
   Genes: NEISICOT_RS06130

40. DTMP Kinase, EC 2.7.4.12, 2.7.4.13, 2.7.4.9
   ATP + dTMP → ADP + dTDP  (cytoplasm)
   Genes: NEISICOT_RS03105

41. Nucleoside-Diphosphate Kinase (ATP:dTDP), EC 2.7.4.6
   ATP + dTDP ⇌ ADP + dTTP  (cytoplasm)
   Genes: NEISICOT_RS07810

42. UMP Kinase, EC 2.7.4.14, 2.7.4.22, 2.7.4.4
   ATP + UMP ⇌ ADP + UDP  (cytoplasm)

43. ITPcytidine 5-phosphotransferase, EC 2.7.4.14
   Cytidine + ITP(3-) → CMP + H+ + IDP(3-)  (cytoplasm)
   Genes: NEISICOT_RS07790

44. Nucleoside-Diphosphate Kinase (ATP:IDP), EC 2.7.4.6
   ATP + IDP(3-) ⇌ ADP + ITP(3-)  (cytoplasm)
   Genes: NEISICOT_RS07810

Genes: NEISICOT_RS02080, NEISICOT_RS09530, NEISICOT_RS03635, NEISICOT_RS05710, NEISICOT_RS07790, NEISICOT_RS06600, NEISICOT_RS00635, NEISICOT_RS05570, NEISICOT_RS10685, NEISICOT_RS03105, NEISICOT_RS09635, NEISICOT_RS03265, NEISICOT_RS07810, NEISICOT_RS12010, NEISICOT_RS10695, NEISICOT_RS03445, NEISICOT_RS03440, NEISICOT_RS11375, NEISICOT_RS04585, NEISICOT_RS05705, NEISICOT_RS06130